CAG-269_sp944387495 (ParkinsonLab/Chicken_microbiome): guanosine ribonucleotides de novo biosynthesis
Organism: an organism or community that the file does not name
3 reactions and 1 gene.

- ATP + NH3 + XMP -> PPi + 3 H+ + AMP + GMP in the cytosol. Xanthosine-5'-phosphate:ammonia ligase (AMP-forming) (EC 6.3.5.2, 6.3.4.1), encoded by k141_457_165_1694.
- H2O + ATP + L-Glutamine + XMP -> PPi + 3 H+ + AMP + L-Glutamate + GMP in the cytosol. Xanthosine-5'-phosphate:L-glutamine amido-ligase (AMP-forming) (EC 6.3.5.2, 6.3.4.1), encoded by k141_457_165_1694.
- H2O + ATP + L-Glutamine + 6-Thioxanthine 5'-monophosphate -> PPi + 3 H+ + AMP + L-Glutamate + 6-Thioguanosine monophosphate in the cytosol. 6-thioxanthine 5'-monophosphate:L-glutamine amido-ligase (AMP-forming) (EC 6.3.5.2, 6.3.4.1), encoded by k141_457_165_1694.